KBase model GCF_000439455.1: genome-scale metabolic model of Spiroplasma diminutum CUAS-1

The model has 757 reactions, 744 metabolites and 242 genes. Metabolites by compartment: cytosol 683, extracellular space 61.
The model file names no subsystems; reactions are grouped by the subsystem or pathway that their identifiers have in BiGG, VMH, KEGG or MetaCyc, so a group may be only a fragment of its pathway.

Subsystems (reactions, genes):
- Reactions with no subsystem: 167, 117
- Glycerophospholipid metabolism: 83, 8
- Exchange and demand reactions: 62, 0
- Purine metabolism: 36, 17
- Transport: 35, 10
- Pyrimidine metabolism: 29, 21
- Transport, Inner Membrane: 18, 14
- Porphyrin and chlorophyll metabolism: 17, 2
- Glycolysis / Gluconeogenesis: 16, 17
- Lipopolysaccharide biosynthesis: 16, 0
- Pantothenate and CoA biosynthesis: 13, 3
- Ubiquinone and other terpenoid-quinone biosynthesis: 13, 0
- Terpenoid backbone biosynthesis: 12, 5
- Fatty acid biosynthesis: 12, 1
- Nicotinate and nicotinamide metabolism: 10, 6
- Lipopolysaccharide Biosynthesis / Recycling: 10, 0
- Riboflavin metabolism: 9, 1
- Cysteine and methionine metabolism: 7, 3
- Valine, leucine and isoleucine degradation: 7, 0
- Glycine, serine and threonine metabolism: 6, 1
- One carbon pool by folate: 6, 3
- Inorganic Ion Transport and Metabolism: 5, 4
- Oxidative Phosphorylation: 5, 2
- Pentose phosphate pathway: 5, 5
- Amino sugar and nucleotide sugar metabolism: 5, 3
- Lysine biosynthesis: 5, 0
- Propanoate metabolism: 5, 2
- Pyruvate metabolism: 5, 2
- Streptomycin biosynthesis: 5, 1
- Folate biosynthesis: 5, 1
- Alanine, aspartate and glutamate metabolism: 5, 0
- Cofactor and Prosthetic Group Biosynthesis: 4, 1
- Thiamine metabolism: 4, 2
- Pentose and glucuronate interconversions: 4, 1
- Nitrogen metabolism: 4, 0
- Phenylalanine, tyrosine and tryptophan biosynthesis: 4, 0
- Histidine metabolism: 4, 0
- Methane metabolism: 3, 3
- Vitamin B6 metabolism: 3, 1
- Arginine and proline metabolism: 3, 0
- Starch and sucrose metabolism: 3, 3
- D-Arginine and D-ornithine metabolism: 3, 0
- Tryptophan metabolism: 3, 0
- Peptidoglycan biosynthesis: 3, 0
- Fatty Acid Degradation: 3, 0
- Valine, leucine and isoleucine biosynthesis: 3, 0
- Taurine and hypotaurine metabolism: 2, 2
- Fructose and mannose metabolism: 2, 2
- Carbon fixation in photosynthetic organisms: 2, 2
- Glutathione metabolism: 2, 3
- Alternate Carbon Metabolism: 2, 3
- Citrate cycle (TCA cycle): 2, 0
- Lipid A-core biosynthesis (E. coli K-12): 2, 0
- superpathway of chorismate metabolism: 2, 0
- Benzoate degradation: 2, 0
- beta-Alanine metabolism: 2, 0
- Synthesis and degradation of ketone bodies: 2, 0
- Ascorbate and aldarate metabolism: 2, 0
- Valine, leucine, and isoleucine metabolism: 2, 0
- Phenylalanine metabolism: 2, 0
- D-Glutamine and D-glutamate metabolism: 2, 0
- (aminomethyl)phosphonate degradation: 1, 1
- Transport, Vacuolar: 1, 0
- superpathway of phospholipid biosynthesis I (bacteria): 1, 2
- Galactose metabolism: 1, 2
- Lipoic acid metabolism: 1, 1
- Lysine degradation: 1, 0
- Oxidoreduction of electron transfer metabolites: 1, 1
- rubber biosynthesis: 1, 1
- ATP biosynthesis: 1, 3
- Carbohydrates and related molecules: 1, 3
- superpathway of cytosolic glycolysis (plants), pyruvate dehydrogenase and TCA cycle: 1, 1
- Channel-type facilitator: 1, 2
- Nucleotide Metabolism: 1, 1
- sedoheptulose bisphosphate bypass: 1, 1
- Transport, periplasmatic: 1, 5
- Nucleotides and nucleic acids: 1, 0
- Sulfur metabolism: 1, 0
- Nucleotide Salvage Pathway: 1, 0
- UTP and CTP dephosphorylation II: 1, 0
- Threonine and Lysine Metabolism: 1, 0
- Cell Envelope Biosynthesis: 1, 0
- L-lysine biosynthesis I: 1, 0
- L-proline biosynthesis II (from arginine): 1, 0
- L-malate degradation I: 1, 0
- D-arabinose degradation II: 1, 0
- Fatty Acid Metabolism: 1, 0
- Tyrosine metabolism: 1, 0
- Transport, extracellular: 1, 0
- D-Alanine metabolism: 1, 0
- Aminobenzoate degradation: 1, 0
- Fatty acid activation: 1, 0
- Xylene degradation: 1, 0
- Fatty acid synthesis: 1, 0
- superpathway of branched chain amino acid biosynthesis: 1, 0
- Cell wall biosynthesis: 1, 0
- Teichoic acid biosynthesis: 1, 0
- Glyoxylate and dicarboxylate metabolism: 1, 0
- aerobic respiration I (cytochrome c): 1, 0
- Pyridoxine Metabolism: 1, 0
- trehalose biosynthesis I: 1, 0
- hydrogen oxidation II (aerobic, NAD): 1, 0
- Alanine and Aspartate Metabolism: 1, 0

Biomass reaction GramNegativeBiomass auto biomass: 35.5403 H2O + 40.1102 ATP + 0.00309647 NAD + 0.00309647 NADP + 0.00309647 CoA + 0.00309647 FAD + 0.00309647 Pyridoxal phosphate + 0.00309647 S-Adenosyl-L-methionine + 0.219088 L-Glutamate + 0.00309647 Heme + 0.00309647 Mn2+ + 0.50987 Glycine + 0.00309647 Zn2+ + 0.427934 L-Alanine + 0.135407 GTP + 0.285438 L-Lysine + 0.200831 L-Aspartate + 0.00309647 GSH + 0.00309647 Sulfate + 0.246697 L-Arginine + 0.0841036 CTP + 0.219088 L-Glutamine + 0.179456 L-Serine + 0.00309647 TPP + 0.00309647 Cu2+ + 0.127801 L-Methionine + 0.0908319 UTP + 0.00309647 Ca2+ + 0.0472019 L-Tryptophan + 0.154519 L-Phenylalanine + 0.120677 L-Tyrosine + 0.0761465 L-Cysteine + 0.00309647 Tetrahydrofolate + 0.00309647 Cl- + 0.375389 L-Leucine + 0.0238768 dATP + 0.00309647 Putrescine + 0.0792636 L-Histidine + 0.184355 L-Proline + 0.200831 L-Asparagine + 0.00309647 Co2+ + 0.352233 L-Valine + 0.211073 L-Threonine + 0.00309647 Calomide + 0.00309647 10-Formyltetrahydrofolate + 0.00309647 K+ + 0.00309647 Riboflavin + 0.00817261 dGTP + 0.00309647 Mg + 0.00309647 Spermidine + 0.241799 L-Isoleucine + 0.00309647 5-Methyltetrahydrofolate + 0.00817261 dCTP + 0.0238768 TTP + 0.00309647 Siroheme + 0.0250106 Bactoprenyl diphosphate + 0.00309647 Fe2+ + 0.00309647 fe3 + 0.00309647 ACP + 0.00309647 2-Demethylmenaquinone 8 + 0.0250106 core oligosaccharide lipid A + 0.00309647 Menaquinone 8 + 0.010648 phosphatidylethanolamine dioctadecanoyl + 0.010648 Phosphatidylglycerol dioctadecanoyl + 0.00309647 Ubiquinone-8 + 0.0250106 Peptidoglycan polymer (n subunits) + 0.010648 Diisoheptadecanoylphosphatidylethanolamine + 0.010648 Dianteisoheptadecanoylphosphatidylethanolamine + 0.010648 Diisoheptadecanoylphosphatidylglycerol + 0.010648 Dianteisoheptadecanoylphosphatidylglycerol + 0.010648 Stearoylcardiolipin (B. subtilis) + 0.010648 Isoheptadecanoylcardiolipin (B. subtilis) + 0.010648 Anteisoheptadecanoylcardiolipin (B. subtilis) + Protein biosynthesis + DNA replication + RNA transcription => 40 ADP + 39.9969 Phosphate + 0.484617 PPi + 40 H+ + 0.00309647 Dimethylbenzimidazole + 0.00309647 Cobinamide + Biomass + 0.00309647 apo-ACP + 0.0250106 Peptidoglycan polymer (n-1 subunits)